EXCHANGE/DEMAND/SINK in an organism or community that the file does not name
Subsystem of reduced_model_S33 (LewisLabUCSD/iCHO3K), a genome-scale metabolic model of an organism or community that the file does not name. It holds 109 reactions and 47 genes.

reaction | equation | compartment | EC | gene rule | PMID
release of riboflavin into the portal blood. | atp c10h12n5o13p3 [cytosol] + h2o [cytosol] + riboflavin c17h20n4o6 [cytosol] → H+ [cytosol] + phosphate [cytosol] + adp c10h12n5o10p2 [cytosol] + riboflavin c17h20n4o6 [extracellular space] | several | - | Slc52a3 or Slc52a2 | -
fatty acid intracellular transport | atp c10h12n5o13p3 [cytosol] + h2o [cytosol] + stearidonyl coenzyme a [cytosol] ⇌ H+ [cytosol] + phosphate [cytosol] + adp c10h12n5o10p2 [cytosol] + stearidonyl coenzyme a [peroxisome] | several | - | Abcd1 | -
transport of 2-methylcrotonoyl-CoA into cytosol | trans-2-methylbut-2-enoyl-coa [mitochondrion] ⇌ trans-2-methylbut-2-enoyl-coa [cytosol] | several | - | Dbi | -
production of tiglylcarnitine | l-carnitine + trans-2-methylbut-2-enoyl-coa ⇌ CoA + tiglyl carnitine; (e)-2-methylbut-2-enoyl carnitin | cytosol | - | Cpt1c or Cpt1a or Cpt1b | -
transport of tiglyl carnitine into the extra cellular fluid | tiglyl carnitine; (e)-2-methylbut-2-enoyl carnitin [cytosol] → tiglyl carnitine; (e)-2-methylbut-2-enoyl carnitin [extracellular space] | several | - | - | -
transport of (R)-3-hydroxybutanoyl-CoA into cytosol | (r)-3-hydroxybutanoyl-coa(4-) [mitochondrion] ⇌ (r)-3-hydroxybutanoyl-coa(4-) [cytosol] | several | - | Dbi | -
production of 3-hydroxybytyryl carnitinec | l-carnitine + (r)-3-hydroxybutanoyl-coa(4-) ⇌ CoA + 3-hydroxy butyryl carnitine | cytosol | - | Cpt1c or Cpt1a or Cpt1b | -
transport of 3-hydroxy butyryl carnitine into extra cellular space | 3-hydroxy butyryl carnitine [cytosol] → 3-hydroxy butyryl carnitine [extracellular space] | several | - | - | -
production of adipoyl carnitine | l-carnitine + adipoyl-coa; 5-carboxypentanoyl-coa ⇌ CoA + adipoyl carnitine; 5-carboxypentanoyl carnitine | peroxisome | - | Crot | -
transport of adipoyl carnitine into cytosol | adipoyl carnitine; 5-carboxypentanoyl carnitine [peroxisome] ⇌ adipoyl carnitine; 5-carboxypentanoyl carnitine [cytosol] | several | - | Slc25a20 | -
production of adipoylcarnitine | l-carnitine + adipoyl-coa; 5-carboxypentanoyl-coa ⇌ CoA + adipoyl carnitine; 5-carboxypentanoyl carnitine | cytosol | - | Cpt1c or Cpt1a or Cpt1b | -
thioesterification of adipoyl coA for release into cytosol | h2o + adipoyl-coa; 5-carboxypentanoyl-coa → H+ + CoA + adipic acid; hexane-1,6-dioic acid | peroxisome | - | LOC100761464 | -
transport into cytosol (diffusion) | adipic acid; hexane-1,6-dioic acid [peroxisome] ⇌ adipic acid; hexane-1,6-dioic acid [cytosol] | several | - | - | -
activation of adipic acid for formation of adipoyl carnitine | atp c10h12n5o13p3 + CoA + adipic acid; hexane-1,6-dioic acid → amp c10h12n5o7p + diphosphate + adipoyl-coa; 5-carboxypentanoyl-coa | cytosol | - | - | -
transport of Alanylalanine by the apical PEPT1 amino acid transporters across the brush border cells of the enterocytes of the intestine and renal cells | H+ [extracellular space] + d-alanyl-d-alanine [extracellular space] → H+ [cytosol] + d-alanyl-d-alanine [cytosol] | several | - | Slc15a1 | -
Hydrolysis of Alanylalanine | h2o + d-alanyl-d-alanine → 2 l-alanine | cytosol | - | Cndp1 or Cndp2 | -
transport of Alanine by y+LAT1 or y+LAT2 with co-transporter of h in small intestine and kidney | l-argininium(1+) [cytosol] + H+ [extracellular space] + l-alanine [extracellular space] → H+ [cytosol] + l-alanine [cytosol] + l-argininium(1+) [extracellular space] | several | - | (Slc3a2 and Slc7a6) or (Slc3a2 and Slc7a7) | -
Uptake of arachidate by the enterocytes | atp c10h12n5o13p3 [cytosol] + CoA [cytosol] + arachidic acid [extracellular space] → amp c10h12n5o7p [cytosol] + diphosphate [cytosol] + arachidyl coenzyme a [cytosol] | several | - | Slc27a1 or Slc27a2 or Slc27a3 or Slc27a4 | -
transport of beta alanine into the intestinal cells by beta transport system | 2 sodium [extracellular space] + beta-alanine [extracellular space] + chloride [extracellular space] → beta-alanine [cytosol] + 2 sodium [cytosol] + chloride [cytosol] | several | - | Slc6a6 | -
transport of L-Tryptophan into the intestinal cells by ATB0 transporter | 2 sodium [extracellular space] + chloride [extracellular space] + l-tryptophan [extracellular space] ⇌ l-tryptophan [cytosol] + 2 sodium [cytosol] + chloride [cytosol] | several | - | Slc6a14 | -
production of 3-OHdecanoylcarnitinec | l-carnitine + (s)-3-hydroxydecanoyl-coa ⇌ CoA + 3-hydroxydecanoylcarnitine | cytosol | - | Cpt1c or Cpt1a or Cpt1b | -
transport of 3-hydroxydecanoyl carnitine into extra cellular space | 3-hydroxydecanoylcarnitine [cytosol] → 3-hydroxydecanoylcarnitine [extracellular space] | several | - | - | -
transport of acetylcarnitine from peroxisomes to cytosol | o acetylcarnitine c9h17no4 [peroxisome] ⇌ o acetylcarnitine c9h17no4 [cytosol] | several | - | Slc25a20 | -
production of propionylcarnitine | propanoyl-coa + l-carnitine ⇌ CoA + propionyl-carnitine | cytosol | - | Cpt1a or Cpt1b or Cpt1c | -
production of butyrylcarnitine | l-carnitine + butanoyl-coa ⇌ CoA + butyryl carnitine | cytosol | - | Cpt1a or Cpt1b or Cpt1c | -
transport of bytyrylcarnitine into mitochondrial matrix | butyryl carnitine [cytosol] → butyryl carnitine [mitochondrion] | several | - | Slc25a20 | -
transport of butyryl carnitine in the mitochondrial matrix for final hydrolysis | CoA + butyryl carnitine → l-carnitine + butanoyl-coa | mitochondrion | - | Cpt2 | -
production of octanoylcarnitine | l-carnitine + octenoyl coenzyme a ⇌ CoA + octanoyl carnitine | cytosol | - | Cpt1c or Cpt1a or Cpt1b | -
transport of dimethylnonanoylcarnitine from peroxisomes to cytosol | 4,8 dimethylnonanoyl carnitine [peroxisome] → 4,8 dimethylnonanoyl carnitine [cytosol] | several | - | Slc25a20 | -
activation of docosanoic acid for transport | atp c10h12n5o13p3 + CoA + behenate, docosanoate → amp c10h12n5o7p + diphosphate + docosanoyl coenzyme a | cytosol | - | Slc27a1 or Slc27a2 or Slc27a3 or Slc27a4 or Slc27a6 or Acsbg2 or LOC100773414 or Acsbg1 | -
fatty acid alpha oxidation(2-Hydroxyphytanoyl-CoA)(nadp)x | h2o + NADP+ + 2-hydroxyphytanoyl-coa → 2 H+ + NADPH + formyl-coa(4-) + pristanic acid | peroxisome | - | Hacl1 and LOC100757658 | -
fatty-acid--CoA ligase (n-C19:1) | CoA + atp c10h12n5o13p3 + pristanic acid → diphosphate + amp c10h12n5o7p + pristanoyl-coa; 2,6,10,14-tetramethylpentadecanoyl-coa | peroxisome | - | Slc27a2 or Acsl1 | -
transport of Glutamine by y+LAT1 or y+LAT2 with co-transporter of h in small intestine and kidney | l-argininium(1+) [cytosol] + H+ [extracellular space] + l-glutamine [extracellular space] → H+ [cytosol] + l-glutamine [cytosol] + l-argininium(1+) [extracellular space] | several | - | (Slc3a2 and Slc7a6) or (Slc3a2 and Slc7a7) | -
transport of Glycyl-glycine by the apical PEPT1 amino acid transporters across the brush border cells of the enterocytes of the intestine and renal cells | glycylglycine c4h8n2o3 [extracellular space] → glycylglycine c4h8n2o3 [cytosol] | several | - | Slc15a1 | -
hydrolysis of glycylycine for uptake | h2o + glycylglycine c4h8n2o3 → 2 glycine | cytosol | - | Cndp1 or Cndp2 | -
hydrolysis of glycylproline in the small intestine for cellular uptake | h2o + l-prolinylglycine ⇌ l-proline + glycine | cytosol | - | Pepd | -
transport of Glycylleucine by the apical PEPT1 amino acid transporters across the brush border cells of the enterocytes of the intestine and renal cells | H+ [extracellular space] + glycylleucine [extracellular space] → H+ [cytosol] + glycylleucine [cytosol] | several | - | Slc15a1 | -
hydrolysis of Glycylleucine in the small intestine for cellular uptake | h2o + glycylleucine → glycine + l-leucine | cytosol | 3.4.11.2 | Dpep1 or Cndp2 | -
transport of 3,4-Dihydroxy-L-phenylalanine by LAT1 in association with 4F2hc, across the apical surface of the membranes. | l-leucine [cytosol] + 3,4-dihydroxy-l-phenylalanine; L-Dopa [extracellular space] → 3,4-dihydroxy-l-phenylalanine; L-Dopa [cytosol] + l-leucine [extracellular space] | several | - | Slc7a5 and Slc3a2 | -
transport of Leucine by y+LAT1 or y+LAT2 with co-transporter of h in small intestine and kidney | l-argininium(1+) [cytosol] + H+ [extracellular space] + l-leucine [extracellular space] → H+ [cytosol] + l-leucine [cytosol] + l-argininium(1+) [extracellular space] | several | - | (Slc3a2 and Slc7a6) or (Slc3a2 and Slc7a7) | -
hydrolysis of Leucylleucine in the small intestine for cellular uptake | h2o + leucylleucine ⇌ 2 l-leucine | cytosol | 3.4.13 | Lap3 | -
transport of Glycylproline by the apical PEPT1 amino acid transporters across the brush border cells of the enterocytes of the intestine and renal cells | H+ [extracellular space] + glycylproline [extracellular space] → H+ [cytosol] + glycylproline [cytosol] | several | - | Slc15a1 | -
hydrolysis of Prolylglycine in the small intestine for cellular uptake | h2o + glycylproline → l-proline + glycine | cytosol | 3.4.13.18 | Pepd | -
Transport of Glycylsarcosine by the apical PEPT1 amino acid transporters across the brush border cells of the enterocytes of the intestine, renal cells and brain. | H+ [extracellular space] + glycylsarcosine [extracellular space] → H+ [cytosol] + glycylsarcosine [cytosol] | several | - | Slc15a1 | -
Hydrolysis of glycylsarcosine for uptake | h2o + glycylsarcosine → glycine + sarcosine c3h7no2 | cytosol | - | Tpp1 | -
transport of (S)-3-Hydroxydodecanoyl-CoA from mitochondria into the cytosol | (s)-3-hydroxydodecanoyl-coa [mitochondrion] ⇌ (s)-3-hydroxydodecanoyl-coa [cytosol] | several | - | Dbi | -
production of 3-OHdodecanoylcarnitinec | l-carnitine + (s)-3-hydroxydodecanoyl-coa ⇌ CoA + 3-hydroxydodecanoylcarnitine | cytosol | - | Cpt1c or Cpt1a or Cpt1b | -
transport of 3-hydroxydodecanoyl carnitine into extra cellular space | 3-hydroxydodecanoylcarnitine [cytosol] → 3-hydroxydodecanoylcarnitine [extracellular space] | several | - | - | -
transport of 3-hydroxyhexadecanoylcoa from mitochondria into the cytosol | 3-hydroxyhexadecanoylcoa [mitochondrion] ⇌ 3-hydroxyhexadecanoylcoa [cytosol] | several | - | Dbi | -
production of 3-hydroxyhexadecanoylcarnitinec | l-carnitine + 3-hydroxyhexadecanoylcoa ⇌ CoA + 3-hydroxyhexadecanoylcarnitine | cytosol | - | Cpt1a or Cpt1b or Cpt1c | -
transport of 3-hydroxyhexadecanoyl carnitine into extra cellular space | 3-hydroxyhexadecanoylcarnitine [cytosol] → 3-hydroxyhexadecanoylcarnitine [extracellular space] | several | - | - | -
Transport of L-Histidine by y+LAT1 or y+LAT2 transporters in small intestine and kidney | l-argininium(1+) [cytosol] + sodium [extracellular space] + l-histidine [extracellular space] → l-histidine [cytosol] + sodium [cytosol] + l-argininium(1+) [extracellular space] | several | - | (Slc3a2 and Slc7a6) or (Slc7a7 and Slc3a2) | -
Transport of Histidine by y+LAT1 or y+LAT2 with co-transporter of h in small intestine and kidney | l-argininium(1+) [cytosol] + H+ [extracellular space] + l-histidine [extracellular space] → H+ [cytosol] + l-histidine [cytosol] + l-argininium(1+) [extracellular space] | several | - | (Slc3a2 and Slc7a6) or (Slc7a7 and Slc3a2) | -
transport of (S)-3-Hydroxytetradecanoyl-CoA from mitochondria into the cytosol | (s)-3-hydroxytetradecanoyl-coa [mitochondrion] ⇌ (s)-3-hydroxytetradecanoyl-coa [cytosol] | several | - | Dbi | -
production of 3-hydroxytetradecanoylcarnitine | l-carnitine + (s)-3-hydroxytetradecanoyl-coa ⇌ CoA + 3-hydroxy-tetradecanoyl carnitine | cytosol | - | Cpt1c or Cpt1a or Cpt1b | -
transport of 3-hydroxy-tetradecanoyl carnitine into extra cellular space | 3-hydroxy-tetradecanoyl carnitine [cytosol] → 3-hydroxy-tetradecanoyl carnitine [extracellular space] | several | - | - | -
transport of Isovaleryl-CoA from mitochondria into cytosol | isovaleryl-coa [mitochondrion] → isovaleryl-coa [cytosol] | several | - | Dbi | -
production of isovalerylcarnitine | l-carnitine + isovaleryl-coa ⇌ CoA + isovaleryl carnitine | cytosol | - | Cpt1c or Cpt1a or Cpt1b | -
transport of isovaleryl carnitine into the extra cellular space | isovaleryl carnitine [cytosol] → isovaleryl carnitine [extracellular space] | several | - | - | -
transport of Leucylleucine by the apical PEPT1 amino acid transporters across the brush border cells of the enterocytes of the intestine and renal cells | H+ [extracellular space] + leucylleucine [extracellular space] → H+ [cytosol] + leucylleucine [cytosol] | several | - | Slc15a1 | -
uptake of linoleic acid by the enterocytes | atp c10h12n5o13p3 [cytosol] + CoA [cytosol] + Linoleic Acid [extracellular space] → amp c10h12n5o7p [cytosol] + diphosphate [cytosol] + linoleic coenzyme a [cytosol] | several | - | Slc27a4 | -
Malonyl-CoA Decarboxylase cytoplasmic | H+ + malonyl coa c24h33n7o19p3s → co2 + acetyl-coa | cytosol | 4.1.1.9 | Mlycd | -
transport of Methionine by y+LAT1 or y+LAT2 with co-transporter of h in small intestine and kidney | l-argininium(1+) [cytosol] + H+ [extracellular space] + l-methionine [extracellular space] → H+ [cytosol] + l-methionine [cytosol] + l-argininium(1+) [extracellular space] | several | - | (Slc3a2 and Slc7a6) or (Slc3a2 and Slc7a7) | -
uptake of vaccenic acid by cells | atp c10h12n5o13p3 [cytosol] + CoA [cytosol] + vaccenic acid [extracellular space] → amp c10h12n5o7p [cytosol] + diphosphate [cytosol] + cis-vaccenoyl CoA [cytosol] | several | - | Slc27a1 or Slc27a2 or Slc27a3 or Slc27a4 or Slc27a5 or Slc27a6 | -
uptake of octadecenoate by the enterocytes | atp c10h12n5o13p3 [cytosol] + CoA [cytosol] + octadecenoate (n-c18:1) [extracellular space] → amp c10h12n5o7p [cytosol] + diphosphate [cytosol] + octadecenoyl-coa (n-c18:1coa) [cytosol] | several | - | Slc27a4 | -
uptake of Hexadecanoate by the enterocytes | atp c10h12n5o13p3 [cytosol] + CoA [cytosol] + hexadecanoate (n-c16:0) [extracellular space] → amp c10h12n5o7p [cytosol] + diphosphate [cytosol] + palmitoyl-coa (n-c16:0coa) [cytosol] | several | 6.2.1.3 | Slc27a4 | -
transport of palmitoyl coA into the enterocytes | palmitoyl-coa (n-c16:0coa) [cytosol] ⇌ palmitoyl-coa (n-c16:0coa) [endoplasmic reticulum] | several | - | Fabp1 or Fabp2 or Fabp3 or Fabp4 or Fabp5 or Fabp6 or Fabp7 | -
transport of Phenylalanine by y+LAT1 or y+LAT2 with co-transporter of h in small intestine and kidney | l-argininium(1+) [cytosol] + H+ [extracellular space] + l-phenylalanine [extracellular space] → H+ [cytosol] + l-phenylalanine [cytosol] + l-argininium(1+) [extracellular space] | several | - | (Slc3a2 and Slc7a6) or (Slc3a2 and Slc7a7) | -
transport of pristanoylcoa from cytosol to peroxisomes. | atp c10h12n5o13p3 [cytosol] + h2o [cytosol] + pristanoyl-coa; 2,6,10,14-tetramethylpentadecanoyl-coa [cytosol] → H+ [cytosol] + phosphate [cytosol] + adp c10h12n5o10p2 [cytosol] + pristanoyl-coa; 2,6,10,14-tetramethylpentadecanoyl-coa [peroxisome] | several | - | Abcd3 or Abcd4 | -
transport of Prolylglycine by the apical PEPT1 amino acid transporters across the brush border cells of the enterocytes of the intestine and renal cells | H+ [extracellular space] + l-prolinylglycine [extracellular space] → H+ [cytosol] + l-prolinylglycine [cytosol] | several | - | Slc15a1 | -
uptake of Rtotal2 by enterocytes | atp c10h12n5o13p3 [cytosol] + CoA [cytosol] + r total 2 position [extracellular space] → amp c10h12n5o7p [cytosol] + diphosphate [cytosol] + rtotal2coa c [cytosol] | several | - | Slc27a4 | -
uptake of Rtotal3 by enterocytes | atp c10h12n5o13p3 [cytosol] + CoA [cytosol] + r total 3 position [extracellular space] → amp c10h12n5o7p [cytosol] + diphosphate [cytosol] + rtotal3coa c [cytosol] | several | - | Slc27a4 | -
uptake of Rtotal by enterocytes | atp c10h12n5o13p3 [cytosol] + CoA [cytosol] + rtotal c [extracellular space] → amp c10h12n5o7p [cytosol] + diphosphate [cytosol] + rtotalcoa c [cytosol] | several | - | Slc27a4 | -
Rtotalcoatx | rtotalcoa c [cytosol] ⇌ rtotalcoa [peroxisome] | several | - | - | -
thioesterification of suberyl coa for release into cytosol | h2o + suberyl-coa; octadioyl-coa → H+ + CoA + suberic acid | peroxisome | - | LOC100761464 | -
transport of suberic acid into cytosol (diffusion) | suberic acid [peroxisome] ⇌ suberic acid [cytosol] | several | - | - | -
activation of suberic acid for formation of suberyl carnitine | atp c10h12n5o13p3 + CoA + suberic acid → amp c10h12n5o7p + diphosphate + suberyl-coa; octadioyl-coa | cytosol | - | - | -
production of suberylcarnitine | suberyl-coa; octadioyl-coa + l-carnitine ⇌ CoA + suberyl carnitine; octanedioyl carnitine | cytosol | - | Cpt1c or Cpt1a or Cpt1b | -
transport of suberyl carnitine into cytosol | suberyl carnitine; octanedioyl carnitine [peroxisome] ⇌ suberyl carnitine; octanedioyl carnitine [cytosol] | several | - | Slc25a20 | -
transport of phytanoylcoa from cytosol to peroxisomes. | atp c10h12n5o13p3 [cytosol] + h2o [cytosol] + phytanoyl-coa(4-) [cytosol] → H+ [cytosol] + phosphate [cytosol] + adp c10h12n5o10p2 [cytosol] + phytanoyl-coa(4-) [peroxisome] | several | - | Abcd3 | -
production of sebacoyl carnitine | l-carnitine + sebacoyl coenzyme a ⇌ CoA + sebacoyl carnitine; decanedioyl carnitin | peroxisome | - | Crot | -
transport of sebacoyl carnitine into cytosol | sebacoyl carnitine; decanedioyl carnitin [peroxisome] ⇌ sebacoyl carnitine; decanedioyl carnitin [cytosol] | several | - | Slc25a20 | -
production of sebacoylcarnitine | l-carnitine + sebacoyl coenzyme a ⇌ CoA + sebacoyl carnitine; decanedioyl carnitin | cytosol | - | Cpt1c or Cpt1a or Cpt1b | -
thioesterification of sebacoylcoa for release into cytosol | h2o + sebacoyl coenzyme a → H+ + CoA + sebacicacid | peroxisome | - | LOC100761464 | -
transport of sebacic acid into cytosol (diffusion) | sebacicacid [peroxisome] ⇌ sebacicacid [cytosol] | several | - | - | -
activation of sebacic acidd | atp c10h12n5o13p3 + CoA + sebacicacid → amp c10h12n5o7p + diphosphate + sebacoyl coenzyme a | cytosol | - | - | -
transport of Stearoyl-CoA from cytosol to peroxisomes | atp c10h12n5o13p3 [cytosol] + h2o [cytosol] + stearoyl-coa (n-c18:0coa) [cytosol] → H+ [cytosol] + phosphate [cytosol] + adp c10h12n5o10p2 [cytosol] + stearoyl-coa (n-c18:0coa) [peroxisome] | several | - | Abcd1 | -
production of suberyl carnitine | l-carnitine + suberyl-coa; octadioyl-coa ⇌ CoA + suberyl carnitine; octanedioyl carnitine | peroxisome | - | Crot | -
production of succinyl carnitine | l-carnitine + succinyl-coa ⇌ CoA + succinyl carnitine | peroxisome | - | Crot | -
transport of succinyl carnitine into cytosol | succinyl carnitine [peroxisome] ⇌ succinyl carnitine [cytosol] | several | - | Slc25a20 | -
thioesterification of succinyl coa for release into cytosol | h2o + succinyl-coa → H+ + CoA + succinate | peroxisome | 3.1.2.3 | LOC100773433 or LOC100761464 | -
Boundary reactions, cytosol, leaves the system: beta-tocopherol; 2-keto-3-deoxy-d-glycero-d-galactononic acid; phytosphingosine-1-phosphate; indole-5,6-quinone; dna 5-methylcytosine.
Boundary reactions, endoplasmic reticulum, leaves the system: deacylated-(phosphoethanolaminyl-dimannosyl),(phosphoethanolaminyl)-mannosyl-glucosaminyl-acylphosphatidylinositol; deacylated-glycophosphatidylinositol (gpi)-anchored protein; xylalpha(1-3)glcbeta-ser53-egf-like domain of bovine factor ix(45-87); ({[(mannosyl),(phosphoethanolaminyl)]-dimannosyl},{phosphoethanolaminyl})-mannosyl-glucosaminyl-acylphosphatidylinositol-protein (m4b).
Boundary reactions, Golgi apparatus, leaves the system: (gal)1 (glcnac)1 (man)1 (ser/thr)1; (gal)2 (glcnac)2 (man)1 (ser/thr)1.
Boundary reactions, endoplasmic reticulum, both ways: protein-linked serine or threonine residue (o-glycosylation site).
Boundary reactions, extracellular space, both ways: 3-hydroxy tetradecenoyl-7-carnitine; 3-Hydroxysuberic acid; (gal)1 (galnac)1 (glcnac)1 (ser/thr)1.
Boundary reactions, nucleus, leaves the system: ganglioside gm1.
Boundary reactions, lysosome, leaves the system: gd3.
Boundary reactions, mitochondrion, leaves the system: cob ii alamin c62h88con13o14p.

Genes: Slc7a5, Slc3a2, Slc52a3, Slc52a2, Abcd1, Slc27a2, Acsl1, Dbi, Crot, LOC100761464, Cndp1, Cndp2, Slc15a1, Slc7a6, Slc7a7, Slc27a1, Slc27a3, Slc27a4, Slc6a6, Cpt1c, Cpt1a, Cpt1b, Slc25a20, Cpt2, Slc27a6, Acsbg2, LOC100773414, Acsbg1, Hacl1, LOC100757658, Dpep1, Pepd, Tpp1, Lap3, Mlycd, Slc27a5, Fabp1, Fabp2, Fabp3, Fabp4, Fabp5, Fabp6, Fabp7, Abcd3, Abcd4, LOC100773433, Slc6a14